Pentose phosphate pathway in Lactococcus garvieae ATCC 49156
Subsystem of AGORA2 Lactococcus garvieae ATCC 49156, a genome-scale metabolic model of Lactococcus garvieae ATCC 49156, version 2.01. It holds 18 reactions and 20 genes.
Reactions are grouped by the subsystem they have in other AGORA2 strains.

1. Deoxyribokinase, EC 2.7.1.15
   ATP + 2-deoxy-D-ribose → 2-deoxy-D-ribose 5-phosphate(2-) + ADP + proton  (cytoplasm)
   Genes: g.26658.CDS.278

2. 2-Deoxy-D-ribose-5-phosphate acetaldehyde-lyase, EC 4.1.2.4
   2-deoxy-D-ribose 5-phosphate(2-) ⇌ Acetaldehyde + Glyceraldehyde 3-phosphate  (cytoplasm)
   Genes: g.26658.CDS.1081

3. 2-dehydro-3-deoxy-D-gluconate-6-phosphate, EC 4.1.2.14
   2-Dehydro-3-deoxy-D-gluconate 6-phosphate ⇌ Glyceraldehyde 3-phosphate + Pyruvate  (cytoplasm)
   Genes: 420889.6.607_1.peg

4. Transketolase, EC 2.2.1.1
   alpha-D-Ribose 5-phosphate + D-xylulose 5-phosphate(2-) ⇌ Glyceraldehyde 3-phosphate + Sedoheptulose 7-phosphate  (cytoplasm)
   Genes: 420889.6.638_42.peg

5. Transketolase, EC 2.2.1.1
   D-Erythrose 4-phosphate + D-xylulose 5-phosphate(2-) ⇌ D-Fructose 6-phosphate + Glyceraldehyde 3-phosphate  (cytoplasm)
   Genes: 420889.6.638_42.peg

6. ATPSedoheptulose 7-phosphate 1-phosphotransferase, EC 2.7.1.11
   ATP + Sedoheptulose 7-phosphate → ADP + proton + Sedoheptulose 1,7-bisphosphate  (cytoplasm)
   Genes: g.26658.CDS.1322 or g.26658.CDS.1791 or g.26658.CDS.1758

7. Sedoheptulose 1,7-bisphosphate D-glyceraldehyde-3-phosphate-lyase, EC 4.1.2.13
   Sedoheptulose 1,7-bisphosphate ⇌ Dihydroxyacetone phosphate + D-Erythrose 4-phosphate  (cytoplasm)
   Genes: g.26658.CDS.1389

8. 2-Deoxy-D-Ribose 1-Phosphate 1, 5-Phosphomutase Ec:5.4.2.7
   2-Deoxy-D-ribose 1-phosphate ⇌ 2-deoxy-D-ribose 5-phosphate(2-)  (cytoplasm)
   Genes: g.26658.CDS.334

9. beta-D-Glucose-6-phosphateNADP+ 1-oxoreductase, EC 1.1.1.49
   beta-D-glucose 6-phosphate + Nicotinamide adenine dinucleotide phosphate ⇌ 6-phospho-D-glucono-1,5-lactone + proton + Nicotinamide adenine dinucleotide phosphate - reduced  (cytoplasm)
   Genes: 420889.6.1874_46.peg

10. 6-Phosphogluconolactonase, EC 3.1.1.31
   6-phospho-D-glucono-1,5-lactone + Water → 6-Phospho-D-gluconate + proton  (cytoplasm)
   Genes: 420889.6.1829_32.peg

11. Phosphogluconate Dehydrogenase, EC 1.1.1.351, 1.1.1.44
   6-Phospho-D-gluconate + Nicotinamide adenine dinucleotide phosphate → Carbon dioxide + Nicotinamide adenine dinucleotide phosphate - reduced + D-ribulose 5-phosphate(2-)  (cytoplasm)
   Genes: 420889.6.1242_18.peg or 420889.6.1485_18.peg

12. Ribulose 5-Phosphate 3-Epimerase, EC 5.1.3.1
   D-ribulose 5-phosphate(2-) ⇌ D-xylulose 5-phosphate(2-)  (cytoplasm)
   Genes: g.26658.CDS.1049 or g.26658.CDS.224

13. Ribose-5-Phosphate Isomerase, EC 5.3.1.6
   alpha-D-Ribose 5-phosphate ⇌ D-ribulose 5-phosphate(2-)  (cytoplasm)
   Genes: 420889.6.1882_39.peg

14. glucose 6-phosphate dehydrogenase
   D-Glucose 6-phosphate + Nicotinamide adenine dinucleotide phosphate → 6-phospho-D-glucono-1,5-lactone + proton + Nicotinamide adenine dinucleotide phosphate - reduced  (cytoplasm)
   Genes: 420889.6.1874_46.peg

15. gluconokinase, EC 2.7.1.12
   ATP + D-gluconate → 6-Phospho-D-gluconate + ADP + proton  (cytoplasm)
   Genes: g.26658.CDS.1105 or g.26658.CDS.1105

16. Phosphopentomutase, EC 5.4.2.-, 5.4.2.2, 5.4.2.7
   alpha-D-Ribose 1-phosphate ⇌ alpha-D-Ribose 5-phosphate  (cytoplasm)
   Genes: g.26658.CDS.334 or g.26658.CDS.574

17. Phosphoribosylpyrophosphate Synthetase, EC 2.7.6.1
   ATP + alpha-D-Ribose 5-phosphate ⇌ AMP + proton + 5-Phospho-alpha-D-ribose 1-diphosphate  (cytoplasm)
   Genes: g.26658.CDS.1595 or g.26658.CDS.696

18. Ribokinase, EC 2.7.1.15
   ATP + D-ribose → ADP + proton + alpha-D-Ribose 5-phosphate  (cytoplasm)
   Genes: g.26658.CDS.278